Path2Models BMID000000141548: Chloroalkane and chloroalkene degradation
Organism: Mycobacterium smegmatis (strain ATCC 700084 / mc(2)155)
12 reactions and 42 genes.
The model assigns no subsystems; reactions are grouped by the KEGG pathway of their KEGG reaction, so a group may be only a fragment of its pathway. Arrows are two-way because the pipeline did not curate directions.

reaction | equation | compartment | EC | gene rule | PMID
R05351 | H(+) + NADH(2-) + acetyl-CoA(4-) ⇌ CoA + oxirane + NAD(+) | intracellular | 1.1.1.- | MSMEG_0096 or MSMEG_1370 or MSMEG_1630 or MSMEG_1795 or MSMEG_2882 or MSMEG_3009 or MSMEG_5430 or MSMEG_6296 | -
trans-3-Chloro-2-propene-1-ol:NAD+ oxidoreductase | H(+) + NADH(2-) + trans-3-Chloroallyl aldehyde ⇌ 3-chloroprop-2-en-1-ol + NAD(+) | intracellular | 1.1.1.1 | MSMEG_0127 or MSMEG_0217 or MSMEG_0590 or MSMEG_0671 or MSMEG_1138 or MSMEG_1977 or MSMEG_2048 or MSMEG_3388 or MSMEG_3464 or MSMEG_3615 or MSMEG_3915 or MSMEG_4167 or MSMEG_5866 or MSMEG_6242 or MSMEG_6616 or MSMEG_6833 or MSMEG_6834 | -
trans-1,3-Dichloropropene chlorohydrolase | H2O + (E)-1,3-dichloropropene ⇌ H(+) + Cl(-) + 3-chloroprop-2-en-1-ol | intracellular | 3.8.1.5 | MSMEG_6314 or MSMEG_6837 | -
Chloroacetic acid halidohydrolase | H(+) + glycolate + Cl(-) ⇌ chloroacetate + H2O | intracellular | 3.8.1.10, 3.8.1.2, 3.8.1.3, 3.8.1.9 | MSMEG_1984 or MSMEG_0115 or MSMEG_3450 or MSMEG_4059 | -
Chloroacetaldehyde:NAD+ oxidoreductase | 2 H(+) + NADH(2-) + chloroacetate ⇌ chloroacetaldehyde + H2O + NAD(+) | intracellular | 1.2.1.-, 1.2.1.3 | MSMEG_0455 or MSMEG_0900 or MSMEG_1158 or MSMEG_1461 or MSMEG_1543 or MSMEG_1762 or MSMEG_2597 or MSMEG_5859 or MSMEG_6297 or MSMEG_6687 | -
2-chloroethanol:cytochrome c oxidoreductase | 2 H(+) + chloroacetaldehyde + 2 ferrocytochrome c ⇌ 2 ferricytochrome c + 2-chloroethanol | intracellular | 1.1.2.8 | MSMEG_3726 | -
1,2-Dichloroethane halidohydrolase | H2O + 1,2-dichloroethane ⇌ H(+) + 2-chloroethanol + Cl(-) | intracellular | 3.8.1.5 | MSMEG_6314 or MSMEG_6837 | -
2-chloroethanol:cytochrome c oxidoreductase | 2 H(+) + 2 a reduced cytochrome cL + chloroacetaldehyde ⇌ 2-chloroethanol + 2 Cytochrome cL | intracellular | 1.1.2.7 | MSMEG_3726 | -
cis-1,3-Dichloropropene chlorohydrolase | H2O + (Z)-1,3-dichloropropene ⇌ H(+) + Cl(-) + cis-3-chloroprop-2-en-1-ol | intracellular | 3.8.1.5 | MSMEG_6314 or MSMEG_6837 | -
cis-3-chloro-2-propene-1-ol:NAD+ oxidoreductase | H(+) + NADH(2-) + cis-3-Chloroallyl aldehyde ⇌ cis-3-chloroprop-2-en-1-ol + NAD(+) | intracellular | 1.1.1.1 | MSMEG_0127 or MSMEG_0217 or MSMEG_0590 or MSMEG_0671 or MSMEG_1138 or MSMEG_1977 or MSMEG_2048 or MSMEG_3388 or MSMEG_3464 or MSMEG_3615 or MSMEG_3915 or MSMEG_4167 or MSMEG_5866 or MSMEG_6242 or MSMEG_6616 or MSMEG_6833 or MSMEG_6834 | -
R05237 | H2O + trans-3-Chloroallyl aldehyde ⇌ 2 H(+) + 3-chloroacrylate | intracellular | 1.2.1.3 | MSMEG_0455 or MSMEG_0900 or MSMEG_1158 or MSMEG_1461 or MSMEG_1543 or MSMEG_1762 or MSMEG_2597 or MSMEG_5859 or MSMEG_6297 or MSMEG_6687 | -
R05238 | H2O + cis-3-Chloroallyl aldehyde ⇌ 2 H(+) + cis-3-Chloroacrylic acid | intracellular | 1.2.1.3 | MSMEG_0455 or MSMEG_0900 or MSMEG_1158 or MSMEG_1461 or MSMEG_1543 or MSMEG_1762 or MSMEG_2597 or MSMEG_5859 or MSMEG_6297 or MSMEG_6687 | -

Genes: MSMEG_1984, MSMEG_0115, MSMEG_3450, MSMEG_4059, MSMEG_0096, MSMEG_1370, MSMEG_1630, MSMEG_1795, MSMEG_2882, MSMEG_3009, MSMEG_5430, MSMEG_6296, MSMEG_6314, MSMEG_6837, MSMEG_0127, MSMEG_0217, MSMEG_0590, MSMEG_0671, MSMEG_1138, MSMEG_1977, MSMEG_2048, MSMEG_3388, MSMEG_3464, MSMEG_3615, MSMEG_3915, MSMEG_4167, MSMEG_5866, MSMEG_6242, MSMEG_6616, MSMEG_6833, MSMEG_6834, MSMEG_0455, MSMEG_0900, MSMEG_1158, MSMEG_1461, MSMEG_1543, MSMEG_1762, MSMEG_2597, MSMEG_5859, MSMEG_6297, MSMEG_6687, MSMEG_3726